One subsystem of P_copri_DSM18205 (cumbof/muODE), a genome-scale metabolic model of an organism or community that the file does not name: 12 reactions and 3 genes.

- 2-Oxoglutarate + L-Aspartate ⇌ L-Glutamate + Oxaloacetate in the cytosol. L-Aspartate:2-oxoglutarate aminotransferase (EC 2.6.1.1, 2.6.1.57, 2.6.1.27), encoded by NZ_GG662007_1_258 or NZ_GG662011_1_43.
- 2-Oxoglutarate + L-Tryptophan ⇌ L-Glutamate + Indolepyruvate in the cytosol. L-Tryptophan:2-oxoglutarate aminotransferase (EC 2.6.1.1, 2.6.1.57, 2.6.1.27), encoded by NZ_GG662007_1_258 or NZ_GG662011_1_43.
- 2-Oxoglutarate + L-Phenylalanine ⇌ L-Glutamate + Phenylpyruvate in the cytosol. L-Phenylalanine:2-oxoglutarate aminotransferase (EC 2.6.1.1, 2.6.1.57, 2.6.1.27), encoded by NZ_GG662007_1_258 or NZ_GG662011_1_43.
- 2-Oxoglutarate + L-Tyrosine ⇌ L-Glutamate + p-hydroxyphenylpyruvate in the cytosol. L-Tyrosine:2-oxoglutarate aminotransferase (EC 2.6.1.1, 2.6.1.57, 2.6.1.27), encoded by NZ_GG662007_1_258 or NZ_GG662011_1_43.
- 2-Oxoglutarate + L-Cysteine ⇌ L-Glutamate + Mercaptopyruvate in the cytosol. L-Cysteine:2-oxoglutarate aminotransferase (EC 2.6.1.1, 2.6.1.57, 2.6.1.27), encoded by NZ_GG662007_1_258 or NZ_GG662011_1_43.
- 2-Oxoglutarate + L-Cysteate ⇌ L-Glutamate + 3-Sulfopyruvate in the cytosol. L-Cysteate:2-oxoglutarate aminotransferase (EC 2.6.1.1, 2.6.1.57, 2.6.1.27), encoded by NZ_GG662007_1_258 or NZ_GG662011_1_43.
- 2-Oxoglutarate + 3-Sulfinoalanine ⇌ L-Glutamate + 3-Sulfinopyruvate in the cytosol. 3-Sulfino-L-alanine:2-oxoglutarate aminotransferase (EC 2.6.1.1, 2.6.1.57, 2.6.1.27), encoded by NZ_GG662007_1_258 or NZ_GG662011_1_43.
- 2-Oxoglutarate + 5-Hydroxy-L-tryptophan ⇌ L-Glutamate + 5-Hydroxyindolepyruvate in the cytosol. 5-Hydroxy-L-tryptophan:2-oxoglutarate aminotransferase (EC 2.6.1.1, 2.6.1.57, 2.6.1.27), encoded by NZ_GG662007_1_258 or NZ_GG662011_1_43.
- 2-Oxoglutarate + (2S,4R)-2-amino-4-hydroxypentanedioate ⇌ L-Glutamate + (2R)-2-hydroxy-4-oxopentanedioate in the cytosol. L-erythro-4-Hydroxyglutamate:2-oxoglutarate aminotransferase (EC 2.6.1.1, 2.6.1.57, 2.6.1.27), encoded by NZ_GG662007_1_258 or NZ_GG662011_1_43.
- ETF-Reduced + (E)-Cinnamate → H+ + ETF-Oxidized + Phenylpropanoate in the cytosol. 3-(aryl)acrylate reductase (EC 1.3.8.15), encoded by NZ_GG662010_1_109.
- ETF-Reduced + (2E)-3-(1H-indol-3-yl)prop-2-enoate → H+ + ETF-Oxidized + 3-(1H-indol-3-yl)propanoate in the cytosol. 3-(aryl)acrylate reductase (EC 1.3.8.15), encoded by NZ_GG662010_1_109.
- ETF-Reduced + 4-Coumarate → H+ + ETF-Oxidized + Phloretate in the cytosol. 3-(aryl)acrylate reductase (EC 1.3.8.15), encoded by NZ_GG662010_1_109.

Subsystem: PWY-8017-2